Tropane, piperidine and pyridine alkaloid biosynthesis in Chlamydia trachomatis L1/115
Subsystem of Path2Models BMID000000142398, a genome-scale metabolic model of Chlamydia trachomatis L1/115. It holds 1 reaction and 1 gene.
The model assigns no subsystems; reactions are grouped by the KEGG pathway of their KEGG reaction, so a group may be only a fragment of its pathway. Arrows are two-way because the pipeline did not curate directions.

1. L-Phenylalanine:2-oxoglutarate aminotransferase (MNXR32168_i), EC 2.6.1.1, 2.6.1.24, 2.6.1.42, 2.6.1.5, 2.6.1.57, 2.6.1.58, 2.6.1.60, 2.6.1.7, 2.6.1.9
   2-oxoglutarate + L-phenylalanine <-> keto-phenylpyruvate + L-glutamate  (intracellular)
   Genes: MetaCyc_GJU4_672_MONOMER
   KEGG R00694